Generic genome-scale metabolic model of Homo sapiens (QuantitativeBiology/ai-hackathon-humangem): Acylglycerides metabolism
Organism: Homo sapiens
20 reactions and 37 genes.

1. lipoprotein lipase (chylomicron), EC 3.1.1.34, 3.1.1.23
   chylomicron => chylomicron remnant + 77243 TAG-chylomicron pool  (extracellular)
   Genes: MGLL or ABHD12 or SDC1 or ABHD6 or LPL or GPIHBP1
   Evidence: PMID 3942763, 1279089, 5057882, 8728311, 16200213

2. triacylglycerol acylhydrolase, EC 3.1.1.34
   H2O + TAG-chylomicron pool => 1,2-diacylglycerol-chylomicron pool + fatty acid-chylomicron pool  (extracellular)
   Genes: LPL

3. 1,2-diacyl-sn-glycerol acylhydrolase, EC 3.1.1.3
   1,2-diacylglycerol-chylomicron pool + H2O => 1-acylglycerol-chylomicron pool + fatty acid-chylomicron pool  (extracellular)
   Genes: PNPLA4 or LIPE or PNPLA3 or LIPG or AADAC or DAGLA or DAGLB or LIPC or CEL or PNLIP or PNPLA2 or LIPF or PNLIPRP1 or PNLIPRP3 or PNLIPRP2
   Evidence: PMID 11040182, 1379598, 11812220, 15224187

4. 1-acylglycerol acylhydrolase, EC 3.1.1.23
   1-acylglycerol-chylomicron pool + H2O => fatty acid-chylomicron pool + glycerol  (cytosol)
   Genes: MGLL or ABHD12 or ABHD6
   Evidence: PMID 2318975, 15272052, 8526865, 889853, 9341166

5. 1,2-diacyl-sn-glycerol acylhydrolase, EC 3.1.1.3
   1,2-diacylglycerol-LD-PI pool + H2O => 1-acylglycerol-LD-PI pool + H+ + fatty acid pool  (cytosol)
   Genes: PNPLA4 or LIPE or PNPLA3 or LIPG or AADAC or DAGLA or DAGLB or LIPC or CEL or PNLIP or PNPLA2 or LIPF or PNLIPRP1 or PNLIPRP3 or PNLIPRP2
   Evidence: PMID 11812220, 15224187

6. 1-acylglycerol acylhydrolase, EC 3.1.1.23
   1-acylglycerol-LD-PI pool + H2O => glycerol + H+ + fatty acid pool  (cytosol)
   Genes: MGLL or ABHD12 or ABHD6
   Evidence: PMID 15272052, 8526865, 889853, 9341166

7. 1,2-diacyl-sn-glycerol acylhydrolase, EC 3.1.1.3
   1,2-diacylglycerol-LD-PC pool + H2O => 1-acylglycerol-LD-PC pool + H+ + fatty acid pool  (cytosol)
   Genes: PNPLA4 or LIPE or PNPLA3 or LIPG or AADAC or DAGLA or DAGLB or LIPC or CEL or PNLIP or PNPLA2 or LIPF or PNLIPRP1 or PNLIPRP3 or PNLIPRP2
   Evidence: PMID 11812220, 15224187

8. 1-acylglycerol acylhydrolase, EC 3.1.1.23
   1-acylglycerol-LD-PC pool + H2O => glycerol + H+ + fatty acid pool  (cytosol)
   Genes: MGLL or ABHD12 or ABHD6
   Evidence: PMID 15272052, 8526865, 889853, 9341166

9. 1,2-diacyl-sn-glycerol acylhydrolase, EC 3.1.1.3
   1,2-diacylglycerol-LD-PE pool + H2O => 1-acylglycerol-LD-PE pool + H+ + fatty acid pool  (cytosol)
   Genes: PNPLA4 or LIPE or PNPLA3 or LIPG or AADAC or DAGLA or DAGLB or LIPC or CEL or PNLIP or PNPLA2 or LIPF or PNLIPRP1 or PNLIPRP3 or PNLIPRP2
   Evidence: PMID 11812220, 15224187

10. 1-acylglycerol acylhydrolase, EC 3.1.1.23
   1-acylglycerol-LD-PE pool + H2O => glycerol + H+ + fatty acid pool  (cytosol)
   Genes: MGLL or ABHD12 or ABHD6
   Evidence: PMID 15272052, 8526865, 889853, 9341166

11. 1,2-diacyl-sn-glycerol acylhydrolase, EC 3.1.1.3
   1,2-diacylglycerol-LD-PS pool + H2O => 1-acylglycerol-LD-PS pool + H+ + fatty acid pool  (cytosol)
   Genes: PNPLA4 or LIPE or PNPLA3 or LIPG or AADAC or DAGLA or DAGLB or LIPC or CEL or PNLIP or PNPLA2 or LIPF or PNLIPRP1 or PNLIPRP3 or PNLIPRP2
   Evidence: PMID 11812220, 15224187

12. 1-acylglycerol acylhydrolase, EC 3.1.1.23
   1-acylglycerol-LD-PS pool + H2O => glycerol + H+ + fatty acid pool  (cytosol)
   Genes: MGLL or ABHD12 or ABHD6
   Evidence: PMID 15272052, 8526865, 889853, 9341166

13. 1,2-diacyl-sn-glycerol acylhydrolase, EC 3.1.1.3
   1,2-diacylglycerol-LD-SM pool + H2O => 1-acylglycerol-LD-SM pool + H+ + fatty acid pool  (cytosol)
   Genes: PNPLA4 or LIPE or PNPLA3 or LIPG or AADAC or DAGLA or DAGLB or LIPC or CEL or PNLIP or PNPLA2 or LIPF or PNLIPRP1 or PNLIPRP3 or PNLIPRP2
   Evidence: PMID 11812220, 15224187

14. 1-acylglycerol acylhydrolase, EC 3.1.1.23
   1-acylglycerol-LD-SM pool + H2O => glycerol + H+ + fatty acid pool  (cytosol)
   Genes: MGLL or ABHD12 or ABHD6
   Evidence: PMID 15272052, 8526865, 889853, 9341166

15. Acyl-CoA:glycerone-phosphate O-acyltransferase, EC 2.3.1.42
   DHAP + acyl-CoA pool => acylglycerone-phosphate + CoA  (cytosol)
   Genes: GNPAT

16. ATP:1,2-diacylglycerol 3-phosphotransferase, EC 2.7.1.107
   1,2-diacylglycerol-LD-TAG pool + ATP => ADP + H+ + phosphatidate-LD-TAG pool  (cytosol)
   Genes: DGKG or DGKA or DGKD or DGKH or DGKB or DGKQ or DGKZ or DGKE or DGKI or DGKK

17. acyl-CoA:1,2-diacyl-sn-glycerol O-acyltransferase, EC 2.3.1.20, 2.3.1.22
   1,2-diacylglycerol-LD-TAG pool + acyl-CoA pool => CoA + TAG-LD pool  (cytosol)
   Genes: DGAT2 or MOGAT3 or MOGAT1 or MOGAT2 or DGAT1
   Evidence: PMID 9789033

18. triacylglycerol acylhydrolase, EC 3.1.1.3
   H2O + TAG-LD pool => 1,2-diacylglycerol-LD-TAG pool + H+ + fatty acid pool  (cytosol)
   Genes: PNPLA4 or LIPE or PNPLA3 or LIPG or AADAC or DAGLA or DAGLB or LIPC or CEL or PNLIP or PNPLA2 or LIPF or PNLIPRP1 or PNLIPRP3 or PNLIPRP2
   Evidence: PMID 11812220, 15224187

19. 1,2-diacyl-sn-glycerol acylhydrolase, EC 3.1.1.3
   1,2-diacylglycerol-LD-TAG pool + H2O => 1-acylglycerol-LD-TG1 pool + H+ + fatty acid pool  (cytosol)
   Genes: PNPLA4 or LIPE or PNPLA3 or LIPG or AADAC or DAGLA or DAGLB or LIPC or CEL or PNLIP or PNPLA2 or LIPF or PNLIPRP1 or PNLIPRP3 or PNLIPRP2
   Evidence: PMID 11812220, 15224187

20. 1-acylglycerol acylhydrolase, EC 3.1.1.23
   1-acylglycerol-LD-TG1 pool + H2O => glycerol + H+ + fatty acid pool  (cytosol)
   Genes: MGLL or ABHD12 or ABHD6
   Evidence: PMID 15272052, 8526865, 889853, 9341166